AGORA2 Bacillus cereus HuA2 4: Histidine metabolism
Organism: Bacillus cereus HuA2 4
20 reactions and 35 genes.

1. 4-imidazolone-5-propanoate:oxygen oxidoreductase (4IDZLOR)
   Hydrogen peroxide + Hydantoin-5-propionate <=> 4-Imidazolone-5-propanoate + H2O + O2  (cytosol)
   Genes: WP_002033560.1

2. Imidazolonepropionase (IZPN), EC 3.5.2.7
   4-Imidazolone-5-propanoate + H2O => N-Formimidoyl-L-glutamate + H+  (cytosol)
   Genes: (IG7_RS16635 or WP_002142742.1) or (IG7_RS00440 or WP_002029355.1)

3. formimidoylglutamase (FGLU), EC 3.5.3.8
   N-Formimidoyl-L-glutamate + H2O + H+ => Formamide + L-glutamate  (cytosol)
   Genes: IG7_RS16630 or IG7_RS01150

4. Histidinol-phosphate aminotransferase (EC 2.6.1.9) (HSTPTr)
   2-Oxoglutarate + L-Histidinol phosphate <=> L-glutamate + 3-(Imidazol-4-yl)-2-oxopropyl phosphate  (cytosol)
   Genes: 1053203.3.1396_9.peg or 1053203.3.2844_9.peg

5. ATP phosphoribosyltransferase (ATPPRT), EC 2.4.2.17
   ATP + 5-Phospho-alpha-D-ribose 1-diphosphate => Diphosphate + 1-(5-Phosphoribosyl)-ATP  (cytosol)
   Genes: 1053203.3.1275_2.peg or 1053203.3.1276_1.peg

6. phosphoribosyl-ATP pyrophosphatase (PRATPP), EC 3.6.1.31
   H2O + 1-(5-Phosphoribosyl)-ATP => H+ + Diphosphate + 1-(5-Phosphoribosyl)-AMP  (cytosol)
   Genes: 1053203.3.1283_4.peg

7. phosphoribosyl-AMP cyclohydrolase (PRAMPC), EC 3.5.4.19
   H2O + 1-(5-Phosphoribosyl)-AMP => 1-(5-Phosphoribosyl)-5-[(5-phosphoribosylamino)methylideneamino]imidazole-4-carboxamide  (cytosol)
   Genes: 1053203.3.1282_5.peg

8. 1-(5-phosphoribosyl)-5-[(5-phosphoribosylamino)methylideneamino)imidazole-4-carboxamide isomerase (PRMICI), EC 5.3.1.16
   1-(5-Phosphoribosyl)-5-[(5-phosphoribosylamino)methylideneamino]imidazole-4-carboxamide <=> 5-[(5-phospho-1-deoxyribulos-1-ylamino)methylideneamino]-1-(5-phosphoribosyl)imidazole-4-carboxamide  (cytosol)
   Genes: 1053203.3.1280_6.peg

9. Imidazole-glycerol-3-phosphate synthase (IG3PS), EC 2.4.2.-
   L-glutamine + 5-[(5-phospho-1-deoxyribulos-1-ylamino)methylideneamino]-1-(5-phosphoribosyl)imidazole-4-carboxamide => 5-Amino-1-(5-Phospho-D-ribosyl)imidazole-4-carboxamide + D-erythro-1-(Imidazol-4-yl)glycerol 3-phosphate + L-glutamate + H+  (cytosol)
   Genes: 1053203.3.1279_7.peg

10. imidazoleglycerol-phosphate dehydratase (IGPDH), EC 4.2.1.19
   D-erythro-1-(Imidazol-4-yl)glycerol 3-phosphate => H2O + 3-(Imidazol-4-yl)-2-oxopropyl phosphate  (cytosol)
   Genes: 1053203.3.1278_8.peg

11. histidinol-phosphatase (HISTP), EC 3.1.3.15
   H2O + L-Histidinol phosphate => L-Histidinol + phosphate  (cytosol)
   Genes: 1053203.3.1284_11.peg or 1053203.3.2110_14.peg

12. histidinol dehydrogenase (HISTD), EC 1.1.1.23
   H2O + L-Histidinol + 2 NAD+ => 3 H+ + L-histidine + 2 NADH  (cytosol)
   Genes: 1053203.3.1277_15.peg

13. Formation of Methyl-Histidine (3MHISc)
   S-Adenosyl-L-methionine + L-histidine <=> 3-Methylhistidine + S-Adenosyl-L-homocysteine + H+  (cytosol)
   Genes: IG7_RS05330 or WP_002140846.1

14. Histidase (HISD), EC 4.3.1.3
   L-histidine => Ammonium + Urocanate  (cytosol)
   Genes: WP_002033511.1 or IG7_RS16645

15. Urocanase (URCN), EC 4.2.1.49
   H2O + Urocanate => 4-Imidazolone-5-propanoate  (cytosol)
   Genes: IG7_RS16640 or WP_002033512.1

16. L-histidinol:NAD+ oxidoreductase (HISTDOX)
   L-Histidinol + NAD+ <=> H+ + L-Histidinal + NADH  (cytosol)
   Genes: (IG7_RS06310 or WP_002126125.1 or WP_002030657.1) or (IG7_RS06310 or WP_002126125.1 or WP_002030657.1)

17. L-histidinal:NAD+ oxidoreductase (HISTLOX)
   H2O + L-Histidinal + NAD+ => 2 H+ + L-histidine + NADH  (cytosol)
   Genes: (WP_002030657.1 or WP_002126125.1 or IG7_RS06310) or (IG7_RS06310 or WP_002126125.1 or WP_002030657.1)

18. Imidazole Acetaldeyde Dehydrogenase (IMACTD), EC 1.2.1.3
   H2O + imidazole-4-acetaldehyde + NAD+ => 2 H+ + imidazol-4-ylacetate + NADH  (cytosol)
   Genes: IG7_RS15800 or IG7_RS16250 or WP_002141657.1 or IG7_RS05680 or WP_002140905.1

19. iad[c] amidohydrolase (INHINDH), EC 3.5.1.4
   H2O + Indole-3-acetamide => indole-3-acetate + Ammonium  (cytosol)
   Genes: IG7_RS18850

20. N-Formyl-L-aspartate amidohydrolase (NFASPAH)
   H2O + N-Formyl-L-aspartate <=> L-aspartate + Formate  (cytosol)
   Genes: IG7_RS10425